superpathway of pyrimidine deoxyribonucleotides de novo biosynthesis (E. coli) in Streptococcus equinus
Subsystem of Generated by homology with MetaCyc database (JunGeng/Microbiota-D3), a genome-scale metabolic model of Streptococcus equinus. It holds 7 reactions and 4 genes.

1. 2'-deoxyuridine 5'-diphosphate:oxidized NrdH glutaredoxin-like protein oxidoreductase;UDP reductase, EC 1.17.4.1
   Reduced-NrdH-Proteins + UDP => dUDP + Oxidized-NrdH-Proteins + H2O  (system)
   Genes: WP_045798096.1

2. dUDP kinase, EC 2.7.4.6
   ATP + dUDP => ADP + dUTP  (system)
   Genes: ndk [WP_004232469.1]
   Rhea 28583; KEGG R02331

3. 2'-deoxycytidine diphosphate:oxidized NrdH glutaredoxin-like protein oxidoreductase;CDP reductase, EC 1.17.4.1
   CDP + Reduced-NrdH-Proteins => dCDP + Oxidized-NrdH-Proteins + H2O  (system)
   Genes: WP_045798096.1

4. dCDP kinase, EC 2.7.4.6
   ATP + dCDP => ADP + dCTP  (system)
   Genes: ndk [WP_004232469.1]
   Rhea 27679; KEGG R02326

5. dTMP synthase;thymidylate synthase;5,10-methylenetetrahydrofolate:dUMP C-methyltransferase, EC 2.1.1.45
   dUMP + (-)CH2H4folate => DIHYDROFOLATE-GLU-N + dTMP  (system)
   Genes: ACN0NP_RS00555 [WP_021142433.1]
   Rhea 12105; KEGG R02101

6. thymidylate kinase;dTMP kinase, EC 2.7.4.12, 2.7.4.13, 2.7.4.9
   ATP + dTMP => ADP + dTDP  (system)
   Genes: WP_045797649.1
   Rhea 13518; KEGG R02094

7. dTDP kinase, EC 2.7.4.6
   ATP + dTDP => ADP + dTTP  (system)
   Genes: ndk [WP_004232469.1]
   Rhea 27683; KEGG R02093